Pentose phosphate pathway in Photorhabdus laumondii subsp. laumondii TTO1
Subsystem of Photorhabdus luminescens subsp. laumondii TTO1 (ModelSEED/ProjectNotebooks), a genome-scale metabolic model of Photorhabdus laumondii subsp. laumondii TTO1. It holds 17 reactions and 15 genes.
The model file names no subsystems; reactions are grouped by the subsystem or pathway that their identifiers have in BiGG, VMH, KEGG or MetaCyc, so a group may be only a fragment of its pathway.

1. ATP:D-ribose 5-phosphotransferase (rxn00772), EC 2.7.1.15
   ATP + D-Ribose <=> ADP + ribose-5-phosphate  (cytosol)
   Genes: peg_59

2. ATP:D-ribose-5-phosphate pyrophosphotransferase (rxn00770), EC 2.7.6.1
   ATP + ribose-5-phosphate <=> PRPP + AMP  (cytosol)
   Genes: peg_1951

3. D-Ribose-5-phosphate ketol-isomerase (rxn00777), EC 5.3.1.6
   ribose-5-phosphate <=> D-Ribulose5-phosphate  (cytosol)
   Genes: peg_3442

4. D-Ribulose-5-phosphate 3-epimerase (rxn01116), EC 5.1.3.1
   D-Ribulose5-phosphate <=> D-Xylulose5-phosphate  (cytosol)
   Genes: peg_80

5. Sedoheptulose-7-phosphate:D-glyceraldehyde-3-phosphate (rxn01200), EC 2.2.1.1
   Sedoheptulose7-phosphate + Glyceraldehyde3-phosphate <=> D-Xylulose5-phosphate + ribose-5-phosphate  (cytosol)
   Genes: peg_906

6. D-Ribose 1,5-phosphomutase (rxn00778), EC 5.4.2.2, 5.4.2.7
   Ribose 1-phosphate <=> ribose-5-phosphate  (cytosol)
   Genes: peg_497

7. ATP:D-Gluconate 6-phosphotransferase (rxn01275), EC 2.7.1.12
   GLCN + ATP <=> ADP + 6-Phospho-D-gluconate  (cytosol)
   Genes: peg_474

8. 6-Phospho-D-glucono-1,5-lactone lactonohydrolase (rxn01476), EC 3.1.1.31
   6-phospho-D-glucono-1-5-lactone + H2O <=> H+ + 6-Phospho-D-gluconate  (cytosol)
   Genes: peg_1400

9. 6-Phospho-D-gluconate:NADP+ 2-oxidoreductase (decarboxylating) (rxn01115), EC 1.1.1.351, 1.1.1.44
   NADP + 6-Phospho-D-gluconate => NADPH + CO2 + D-Ribulose5-phosphate  (cytosol)
   Genes: peg_1475

10. D-gluconate:NADP+ oxidoreductase (rxn01277), EC 1.1.1.215
   GLCN + NADP <=> H+ + NADPH + 2-Dehydro-D-gluconate  (cytosol)
   Genes: peg_1971

11. 2-Deoxy-D-ribose 1-phosphate 1,5-phosphomutase (rxn01986), EC 5.4.2.7
   deoxyribose-1-phosphate <=> deoxyribose-5-phosphate  (cytosol)
   Genes: peg_497

12. 2-Deoxy-D-ribose-5-phosphate acetaldehyde-lyase (rxn00784), EC 4.1.2.4
   deoxyribose-5-phosphate <=> Glyceraldehyde3-phosphate + Acetaldehyde  (cytosol)
   Genes: peg_496

13. 2-dehydro-3-deoxy-D-gluconate-6-phosphate (rxn03884), EC 4.1.2.-, 4.1.2.14
   2-Keto-3-deoxy-6-phosphogluconate <=> Pyruvate + Glyceraldehyde3-phosphate  (cytosol)
   Genes: peg_168

14. Sedoheptulose-7-phosphate:D-glyceraldehyde-3-phosphate (rxn01333), EC 2.2.1.2
   Sedoheptulose7-phosphate + Glyceraldehyde3-phosphate <=> D-fructose-6-phosphate + D-Erythrose4-phosphate  (cytosol)
   Genes: peg_542

15. Deoxyribokinase (rxn01987), EC 2.7.1.15
   ADP + deoxyribose-5-phosphate <=> ATP + Thyminose  (cytosol)
   Genes: peg_59

16. beta-D-Glucose-6-phosphate:NADP+ 1-oxoreductase (rxn01975), EC 1.1.1.49
   NADP + beta-D-Glucose 6-phosphate <=> H+ + 6-phospho-D-glucono-1-5-lactone + NADPH  (cytosol)
   Genes: peg_2006

17. ATP:2-dehydro-3-deoxy-D-gluconate 6-phosphotransferase (rxn01123), EC 2.7.1.178, 2.7.1.45
   2-keto-3-deoxygluconate + ATP <=> ADP + 2-Keto-3-deoxy-6-phosphogluconate  (cytosol)
   Genes: peg_167

Genes: peg_496, peg_1951, peg_59, peg_3442, peg_497, peg_1400, peg_906, peg_168, peg_474, peg_1971, peg_2006, peg_167, peg_1475, peg_80, peg_542